A KEGG organism pathway
Organism: Pedobacter sp. D749 (Prokaryotes > Bacteria > Bacteroidota > Pedobacter)
Projected from a reference pathway through KEGG orthologs, so not all of it need apply to this organism.
Only part of this genome's gene assignments is listed here.

Reactions:
L-Tyrosine => L-Tyrosyl-tRNA(Tyr). ATP + L-Tyrosine + tRNA(Tyr) <=> AMP + Diphosphate + L-Tyrosyl-tRNA(Tyr) (R02918, EC 6.1.1.1). Catalysed by tyrosyl-tRNA synthetase: tyrS (KYH19_01930).
L-Alanine => L-Alanyl-tRNA. ATP + L-Alanine + tRNA(Ala) <=> AMP + Diphosphate + L-Alanyl-tRNA (R03038, EC 6.1.1.7). Catalysed by alanyl-tRNA synthetase: alaS (KYH19_09385).
L-Arginine => L-Arginyl-tRNA(Arg). ATP + L-Arginine + tRNA(Arg) <=> AMP + Diphosphate + L-Arginyl-tRNA(Arg) (R03646, EC 6.1.1.19). Catalysed by arginyl-tRNA synthetase: argS (KYH19_10325).
L-Asparagine => L-Asparaginyl-tRNA(Asn). ATP + L-Asparagine + tRNA(Asn) <=> AMP + Diphosphate + L-Asparaginyl-tRNA(Asn) (R03648, EC 6.1.1.22). Catalysed by asparaginyl-tRNA synthetase: asnS (KYH19_05105).
L-Asparaginyl-tRNA(Asn) => L-Aspartyl-tRNA(Asn). L-Asparaginyl-tRNA(Asn) + L-Glutamate + Orthophosphate + ADP <=> L-Aspartyl-tRNA(Asn) + L-Glutamine + ATP + H2O (R04212, EC 6.3.5.6). Catalysed by aspartyl-tRNA(Asn)/glutamyl-tRNA(Gln) amidotransferase subunit A: gatA (KYH19_22545); aspartyl-tRNA(Asn)/glutamyl-tRNA(Gln) amidotransferase subunit B: gatB (KYH19_09405); aspartyl-tRNA(Asn)/glutamyl-tRNA(Gln) amidotransferase subunit C: gatC (KYH19_06900).
L-Cysteine => L-Cysteinyl-tRNA(Cys). ATP + L-Cysteine + tRNA(Cys) <=> AMP + Diphosphate + L-Cysteinyl-tRNA(Cys) (R03650, EC 6.1.1.16). Catalysed by cysteinyl-tRNA synthetase: cysS (KYH19_23645).
Glutaminyl-tRNA => L-Glutamyl-tRNA(Gln). Glutaminyl-tRNA + L-Glutamate + Orthophosphate + ADP <=> L-Glutamyl-tRNA(Gln) + L-Glutamine + ATP + H2O (R03905, EC 6.3.5.7). Catalysed by aspartyl-tRNA(Asn)/glutamyl-tRNA(Gln) amidotransferase subunit A: gatA; aspartyl-tRNA(Asn)/glutamyl-tRNA(Gln) amidotransferase subunit B: gatB; aspartyl-tRNA(Asn)/glutamyl-tRNA(Gln) amidotransferase subunit C: gatC.
L-Histidine => L-Histidyl-tRNA(His). ATP + L-Histidine + tRNA(His) <=> AMP + Diphosphate + L-Histidyl-tRNA(His) (R03655, EC 6.1.1.21). Catalysed by histidyl-tRNA synthetase: hisS (KYH19_19070).
L-Isoleucine => L-Isoleucyl-tRNA(Ile). ATP + L-Isoleucine + tRNA(Ile) <=> AMP + Diphosphate + L-Isoleucyl-tRNA(Ile) (R03656, EC 6.1.1.5). Catalysed by isoleucyl-tRNA synthetase: ileS (KYH19_16735).
L-Leucine => L-Leucyl-tRNA. ATP + L-Leucine + tRNA(Leu) <=> AMP + Diphosphate + L-Leucyl-tRNA (R03657, EC 6.1.1.4). Catalysed by leucyl-tRNA synthetase: KYH19_15540.
L-Methionine => L-Methionyl-tRNA. ATP + L-Methionine + tRNA(Met) <=> AMP + Diphosphate + L-Methionyl-tRNA (R03659, EC 6.1.1.10). Catalysed by methionyl-tRNA synthetase: metG (KYH19_20920).
L-Phenylalanine => L-Phenylalanyl-tRNA(Phe). ATP + L-Phenylalanine + tRNA(Phe) <=> AMP + Diphosphate + L-Phenylalanyl-tRNA(Phe) (R03660, EC 6.1.1.20). Catalysed by phenylalanyl-tRNA synthetase alpha chain: pheS (KYH19_14530); phenylalanyl-tRNA synthetase beta chain: pheT (KYH19_02535).
L-Proline => L-Prolyl-tRNA(Pro). ATP + L-Proline + tRNA(Pro) <=> AMP + Diphosphate + L-Prolyl-tRNA(Pro) (R03661, EC 6.1.1.15). Catalysed by prolyl-tRNA synthetase: proS (KYH19_06025).
L-Serine => L-Seryl-tRNA(Ser). ATP + L-Serine + tRNA(Ser) <=> AMP + Diphosphate + L-Seryl-tRNA(Ser) (R03662, EC 6.1.1.11). Catalysed by seryl-tRNA synthetase: serS (KYH19_17715).
L-Threonine => L-Threonyl-tRNA(Thr). ATP + L-Threonine + tRNA(Thr) <=> AMP + Diphosphate + L-Threonyl-tRNA(Thr) (R03663, EC 6.1.1.3). Catalysed by threonyl-tRNA synthetase: thrS (KYH19_07210).
L-Tryptophan => L-Tryptophanyl-tRNA(Trp). ATP + L-Tryptophan + tRNA(Trp) <=> AMP + Diphosphate + L-Tryptophanyl-tRNA(Trp) (R03664, EC 6.1.1.2). Catalysed by tryptophanyl-tRNA synthetase: trpS (KYH19_06885).
L-Aspartate => L-Aspartyl-tRNA(Asp). tRNA(Asp) + L-Aspartate + ATP <=> L-Aspartyl-tRNA(Asp) + Diphosphate + AMP (R05577, EC 6.1.1.12). Catalysed by aspartyl-tRNA synthetase: aspS (KYH19_21480).
L-Glutamate => L-Glutamyl-tRNA(Glu). tRNA(Glu) + L-Glutamate + ATP <=> L-Glutamyl-tRNA(Glu) + Diphosphate + AMP (R05578, EC 6.1.1.17). Catalysed by glutamyl-tRNA synthetase: gltX (KYH19_20050).
L-Serine => L-Seryl-tRNA(Sec). ATP + L-Serine + tRNA(Sec) <=> AMP + Diphosphate + L-Seryl-tRNA(Sec) (R08218, EC 6.1.1.11). Catalysed by seryl-tRNA synthetase: serS.

Other genes on the map:
KYH19_13910: tRNA-Ile [K14227]
KYH19_13945: tRNA-Ile [K14227]

The pathway described above: Aminoacyl-tRNA biosynthesis - Pedobacter sp. D749
KEGG pathway pev00970
Class: Genetic Information Processing > Translation
